UTI89 (PaulineGHG/aucomana): sucrose biosynthesis II
Organism: an organism or community that the file does not name
5 reactions and 12 genes.

1. putative UTP--glucose-1-phosphate uridylyltransferase (GLUC1PURIDYLTRANS-RXN)
   α-D-glucopyranose 1-phosphate + H+ + UTP ⇌ UDP-α-D-glucose + diphosphate  (cytosol)
   Genes: (UTI89_C1432) or (UTI89_C2314)

2. glucokinase (GLUCOKIN-RXN)
   D-glucopyranose + ATP → D-glucopyranose 6-phosphate + ADP + H+  (cytosol)
   Genes: (UTI89_C3652) or (UTI89_C0670) or (UTI89_C2720) or (UTI89_C1392) or (UTI89_C1247) or (UTI89_C1781) or (UTI89_C1393)

3. glucose-6-phosphate isomerase (PGLUCISOM-RXN)
   D-glucopyranose 6-phosphate ⇌ β-D-fructofuranose 6-phosphate  (cytosol)
   Genes: UTI89_C4593

4. phosphoglucomutase (PHOSPHOGLUCMUT-RXN)
   α-D-glucopyranose 1-phosphate ⇌ D-glucopyranose 6-phosphate  (cytosol)
   Genes: UTI89_C0693

5. 4-alpha-glucanotransferase (RXN-14354)
   a plant soluble heteroglycan + D-glucopyranose ⇌ a plant soluble heteroglycan + maltose  (cytosol)
   Genes: UTI89_C3917

Genes: UTI89_C1432, UTI89_C2314, UTI89_C3652, UTI89_C0670, UTI89_C2720, UTI89_C1392, UTI89_C1247, UTI89_C1781, UTI89_C1393, UTI89_C4593, UTI89_C0693, UTI89_C3917